Pathway: Methane metabolism - Escherichia coli W
KEGG pathway ell00680
Organism: Escherichia coli W (Prokaryotes > Bacteria > Enterobacteria > Escherichia)
The steps and any description are KEGG's general ones. This genome's genes are matched to them by orthology.
Class: Metabolism > Energy metabolism

Serine biosynthesis, glycerate-3P => serine (module M00020, complete in this genome)
Step 1: 3-Phospho-D-glycerate => 3-Phosphonooxypyruvate. 3-Phospho-D-glycerate + NAD+ <=> 3-Phosphonooxypyruvate + NADH + H+ (R01513, EC 1.1.1.95). Catalysed by D-3-phosphoglycerate dehydrogenase / 2-oxoglutarate reductase: serA (WFL_15465).
Step 2: 3-Phosphonooxypyruvate => O-Phospho-L-serine. O-Phospho-L-serine + 2-Oxoglutarate <=> 3-Phosphonooxypyruvate + L-Glutamate (R04173, EC 2.6.1.52). Catalysed by phosphoserine aminotransferase: serC (WFL_04945).
Step 3: O-Phospho-L-serine => L-Serine. O-Phospho-L-serine + H2O <=> L-Serine + Orthophosphate (R00582, EC 3.1.3.3). Catalysed by phosphoserine phosphatase: serB (WFL_23135).

Formaldehyde assimilation, xylulose monophosphate pathway (module M00344, partly present)
Step 1: Formaldehyde => Glycerone. Reaction R01440. No gene is listed for this step.
Step 2: Glycerone => Glycerone phosphate. Reaction R01011. No gene is listed for this step.
Step 3: Glycerone phosphate <=> D-Fructose 1,6-bisphosphate. D-Fructose 1,6-bisphosphate <=> Glycerone phosphate + D-Glyceraldehyde 3-phosphate (R01068, EC 4.1.2.13). Catalysed by fructose-bisphosphate aldolase, class II: fbaA (WFL_15525); fructose-bisphosphate aldolase, class I: fbaB (WFL_11245).
Step 4: D-Fructose 1,6-bisphosphate => D-Fructose 6-phosphate. D-Fructose 1,6-bisphosphate + H2O <=> D-Fructose 6-phosphate + Orthophosphate (R00762, EC 3.1.3.11). Catalysed by fructose-1,6-bisphosphatase II: yggF (WFL_15575), glpX (WFL_20855); fructose-1,6-bisphosphatase I: fbp (WFL_22355).

Further reactions
* Glycine => L-Serine. 5,10-Methylenetetrahydrofolate + Glycine + H2O <=> Tetrahydrofolate + L-Serine (R00945, EC 2.1.2.1). Catalysed by glycine hydroxymethyltransferase: glyA (WFL_13600).
* 2-Phospho-D-glycerate <=> Phosphoenolpyruvate. 2-Phospho-D-glycerate <=> Phosphoenolpyruvate + H2O (R00658, EC 4.2.1.11). Catalysed by enolase 1/2/3: eno (WFL_14590).
* Phosphoenolpyruvate => Oxaloacetate. Orthophosphate + Oxaloacetate <=> H2O + Phosphoenolpyruvate + CO2 (R00345, EC 4.1.1.31). Catalysed by phosphoenolpyruvate carboxylase: ppc (WFL_21035).
* Oxaloacetate => (S)-Malate. (S)-Malate + NAD+ <=> Oxaloacetate + NADH + H+ (R00342, EC 1.1.1.37). Catalysed by malate dehydrogenase: mdh (WFL_17135).
* Acetate <=> Acetyl phosphate. ATP + Acetate <=> ADP + Acetyl phosphate (R00315, EC 2.7.2.1). Catalysed by acetate kinase: ackA (WFL_12165).
* Acetyl phosphate <=> Acetyl-CoA. Acetyl-CoA + Orthophosphate <=> CoA + Acetyl phosphate (R00230, EC 2.3.1.8). Catalysed by phosphate acetyltransferase: pta (WFL_12170).
* Acetate <=> Acetyl-CoA. ATP + Acetate + CoA <=> AMP + Diphosphate + Acetyl-CoA (R00235, EC 6.2.1.1). Catalysed by acetyl-CoA synthetase: acs (WFL_21565).
* (2R)-3-Sulfolactate => 3-Sulfopyruvate. (2R)-3-Sulfolactate + NAD+ <=> 3-Sulfopyruvate + NADH + H+ (R07136, EC 1.1.1.37). Catalysed by malate dehydrogenase: mdh.
* D-Fructose 6-phosphate => D-Fructose 1,6-bisphosphate. ATP + D-Fructose 6-phosphate <=> ADP + D-Fructose 1,6-bisphosphate (R00756, EC 2.7.1.11). Catalysed by 6-phosphofructokinase 1: pfkA (WFL_20810); 6-phosphofructokinase 2: pfkB (WFL_09270).
* L-Serine => 5,10-Methylenetetrahydromethanopterin. L-Serine + 5,6,7,8-Tetrahydromethanopterin <=> 5,10-Methylenetetrahydromethanopterin + Glycine + H2O (R09099, EC 2.1.2.1). Catalysed by glycine hydroxymethyltransferase: glyA.
* 2-Phospho-D-glycerate <=> 3-Phospho-D-glycerate (R01518, EC 5.4.2.11, 5.4.2.12). Catalysed by 2,3-bisphosphoglycerate-dependent phosphoglycerate mutase: gpmA (WFL_03925); 2,3-bisphosphoglycerate-independent phosphoglycerate mutase: gpmM (WFL_19015); 2,3-bisphosphoglycerate-dependent phosphoglycerate mutase: ytjC (WFL_23170).
* Formate => CO2. Formate + NAD+ <=> H+ + CO2 + NADH (R00519, EC 1.17.1.9). Catalysed by formate dehydrogenase major subunit: fdoG (WFL_20475), WFL_20480; formate dehydrogenase iron-sulfur subunit: fdoH (WFL_20470); formate dehydrogenase subunit gamma: fdoI (WFL_20465).
* CO2 => Formate. CO2 + Hydrogen <=> Formate (R12754, EC 1.17.98.5). Catalysed by formate dehydrogenase (hydrogenase) / hydrogen-dependent carbon dioxide reductase: fdhF2 (WFL_21615), fdhF1 (WFL_21620).
* Pyruvate => Phosphoenolpyruvate. ATP + Pyruvate + H2O <=> AMP + Phosphoenolpyruvate + Orthophosphate (R00199, EC 2.7.9.2). Catalysed by pyruvate, water dikinase: pps (WFL_09165).
* S-(Hydroxymethyl)glutathione => S-Formylglutathione. S-(Hydroxymethyl)glutathione + NAD+ <=> S-Formylglutathione + NADH + H+ (R06983, EC 1.1.1.284). Catalysed by S-(hydroxymethyl)glutathione dehydrogenase / alcohol dehydrogenase: frmA (WFL_02135).
* S-Formylglutathione => Formate. S-Formylglutathione + H2O <=> Formate + Glutathione (R00527, EC 3.1.2.12). Catalysed by S-formylglutathione hydrolase: frmB (WFL_02130), yeiG (WFL_11520).
* Trimethylamine N-oxide => Trimethylamine. Trimethylamine + 2 Ferricytochrome c + H2O <=> Trimethylamine N-oxide + 2 Ferrocytochrome c + 2 H+ (R02560, EC 1.7.2.3). Catalysed by trimethylamine-N-oxide reductase (cytochrome c): torA (WFL_05400); trimethylamine-N-oxide reductase (cytochrome c): torZ (WFL_10050).

Other genes on the map
* torC (WFL_05395): trimethylamine N-oxide reductase cytochrome c-type subunit [K03532]
* torD (WFL_05405): chaperone protein TorD [K03533]
* torY (WFL_10055): TMAO reductase III (TorYZ), cytochrome c-type subunit TorY [K07821]

Modules complete in this genome
* Serine biosynthesis, glycerate-3P => serine (M00020)
